Path2Models BMID000000142247: Tyrosine metabolism
Organism: Phaeobacter gallaeciensis (strain 2.10)
16 reactions and 16 genes.
The model assigns no subsystems; reactions are grouped by the KEGG pathway of their KEGG reaction, so a group may be only a fragment of its pathway. Arrows are two-way because the pipeline did not curate directions.

- 2 H(+) + succinate(2-) + NADPH <-> 4-oxobutanoate + H2O + NADP(+) in the intracellular. Succinate-semialdehyde:NADP+ oxidoreductase (EC 1.2.1.16, 1.2.1.79), encoded by PGA2_239p0540 or PGA2_c00120 or PGA2_c27560. KEGG R00714.
- H(+) + H(+) + (3E)-5-oxopent-3-ene-1,2,5-tricarboxylate + NADPH <-> 5-Carboxymethyl-2-hydroxymuconic semialdehyde + H2O + NADP(+) in the intracellular. 5-carboxymethyl-2-hydroxymuconic-semialdehyde:NADP+ oxidoreductase (EC 1.1.1.312, 1.2.1.45), encoded by PGA2_c00480. KEGG R04419.
- 2 H(+) + NADH(2-) + (3E)-5-oxopent-3-ene-1,2,5-tricarboxylate <-> 5-Carboxymethyl-2-hydroxymuconic semialdehyde + H2O + NAD(+) in the intracellular. 5-carboxymethyl-2-hydroxymuconic-semialdehyde:NAD+ oxidoreductase (EC 1.1.1.312, 1.2.1.45, 1.2.1.60), encoded by PGA2_c00480. KEGG R04418.
- 2 H(+) + NADH(2-) + succinate(2-) <-> 4-oxobutanoate + H2O + NAD(+) in the intracellular. Succinate-semialdehyde:NAD+ oxidoreductase (EC 1.2.1.16, 1.2.1.24), encoded by PGA2_239p0540 or PGA2_c00120 or PGA2_c27560. KEGG R00713.
- 3,4-dihydroxyphenylethyleneglycol + NAD(+) <-> H(+) + NADH(2-) + 3,4-dihydroxymandelaldehyde in the intracellular. 3,4-dihydroxyphenylethyleneglycol:NAD+ oxidoreductase (EC 1.1.1.1), encoded by PGA2_c02100. KEGG R04880.
- 4-oxobutanoate + pyruvate <-> 4-hydroxy-2-ketopimelate in the intracellular. 4-hydroxy-2-oxo-heptandioate succinate semialdehyde-lyase (pyruvate-forming) (EC 4.1.2.-, 4.1.2.n4), encoded by PGA2_c01290. KEGG R01645, R01647.
- 2-oxohept-3-enedioate + H2O <-> 4-hydroxy-2-ketopimelate in the intracellular. R04895 (EC 4.2.1.-), encoded by PGA2_c00510. KEGG R04895, R06897.
- H2O + 2-Oxohept-3-enedioate <-> 4-hydroxy-2-ketopimelate in the intracellular. R04131 (EC 4.2.1.-), encoded by PGA2_c00510. KEGG R04131, R04132.
- H(+) + 4-maleylacetoacetate <-> homogentisate + dioxygen in the intracellular. Homogentisate:oxygen 1,2-oxidoreductase (decyclizing) (EC 1.13.11.5), encoded by PGA2_c30420. KEGG R02519.
- CO(2) + homogentisate <-> 3-(4-hydroxyphenyl)pyruvate + dioxygen in the intracellular. 4-Hydroxyphenylpyruvate:oxygen oxidoreductase (hydroxylating,decarboxylating) (EC 1.13.11.27), encoded by PGA2_c07120. KEGG R02521.
- 2-oxoglutarate + L-tyrosine zwitterion <-> 3-(4-hydroxyphenyl)pyruvate + L-glutamate in the intracellular. L-tyrosine:2-oxoglutarate aminotransferase (EC 2.6.1.1, 2.6.1.5, 2.6.1.57, 2.6.1.9), encoded by PGA2_c20100 or PGA2_c21950 or PGA2_c23240 or PGA2_c27340. KEGG R00734.
- H(+) + H2O + dioxygen + L-tyrosine zwitterion <-> H(+) + NH4(+) + 3-(4-hydroxyphenyl)pyruvate + hydrogen peroxide in the intracellular. L-Tyrosine:oxygen oxidoreductase (deaminating) (EC 1.4.3.2), encoded by PGA2_c20100 or PGA2_c21950 or PGA2_c23240 or PGA2_c27340. KEGG R00729.
- pyruvate + L-tyrosine zwitterion <-> 3-(4-hydroxyphenyl)pyruvate + L-alanine zwitterion in the intracellular. L-tyrosine:pyruvate aminotransferase (EC 2.6.1.58), encoded by PGA2_c20100 or PGA2_c21950 or PGA2_c23240 or PGA2_c27340. KEGG R09254.
- (3E)-5-oxopent-3-ene-1,2,5-tricarboxylate <-> 5-Carboxy-2-oxohept-3-enedioate in the intracellular. 5-Carboxymethyl-2-hydroxymuconate delta2,delta4-2-oxo,delta3-isomerase (EC 5.3.3.10), encoded by PGA2_c00470. KEGG R04379.
- H2O + 4-fumarylacetoacetate(2-) <-> H(+) + acetoacetate + fumarate(2-) in the intracellular. 4-fumarylacetoacetate fumarylhydrolase (EC 3.7.1.2), encoded by PGA2_c30430. KEGG R01364.
- H2O + 3-fumarylpyruvate <-> H(+) + pyruvate + fumarate(2-) in the intracellular. 3-fumarylpyruvate fumarylhydrolase (EC 3.7.1.-, 3.7.1.20, 3.7.1.5), encoded by PGA2_c32140. KEGG R01085.

Genes: PGA2_c07120, PGA2_239p0540, PGA2_c00120, PGA2_c27560, PGA2_c02100, PGA2_c30420, PGA2_c20100, PGA2_c21950, PGA2_c23240, PGA2_c27340, PGA2_c00470, PGA2_c00510, PGA2_c01290, PGA2_c00480, PGA2_c30430, PGA2_c32140